Carbon fixation pathways in prokaryotes in Burkholderia mallei (strain ATCC 23344)
Subsystem of Path2Models BMID000000141573, a genome-scale metabolic model of Burkholderia mallei (strain ATCC 23344). It holds 28 reactions and 64 genes.
The model assigns no subsystems; reactions are grouped by the KEGG pathway of their KEGG reaction, so a group may be only a fragment of its pathway. Arrows are two-way because the pipeline did not curate directions.

1. Succinate:CoA ligase (ADP-forming), EC 6.2.1.4, 6.2.1.5
   ADP + phosphate + succinyl-CoA(5-) <=> CoA + succinate(2-) + ATP  (intracellular)
   Genes: BMA0275 or BMA0276

2. Succinate:(acceptor) oxidoreductase, EC 1.3.5.1, 1.3.99.1
   H(+) + succinate(2-) + FAD <=> H(+) + FADH2 + fumarate(2-)  (intracellular)
   Genes: BMAA1746 or BMAA1747 or BMAA1748 or BMAA1749 or BMAA1998

3. (S)-malate hydro-lyase (fumarate-forming), EC 4.2.1.2
   H2O + fumarate(2-) <=> (S)-malate  (intracellular)
   Genes: BMA0493 or BMAA1797

4. (S)-malate:NAD+ oxidoreductase, EC 1.1.1.299, 1.1.1.37, 1.1.1.38
   H(+) + NADH(2-) + oxaloacetate <=> NAD(+) + (S)-malate  (intracellular)
   Genes: BMAA1751

5. succinyl-CoA:malate CoA-transferase, EC 2.8.3.-
   succinyl-CoA(5-) + (S)-malate <=> (S)-malyl-CoA + succinate(2-)  (intracellular)
   Genes: BMA0275 or BMA0276

6. (S)-3-Hydroxybutanoyl-CoA:NAD+ oxidoreductase, EC 1.1.1.157, 1.1.1.211, 1.1.1.35
   H(+) + NADH(2-) + acetoacetyl-CoA(4-) <=> (S)-3-hydroxybutanoyl-CoA(4-) + NAD(+)  (intracellular)
   Genes: BMA0198 or BMA1438 or BMAA0492

7. (S)-3-Hydroxybutanoyl-CoA hydro-lyase, EC 4.2.1.-, 4.2.1.116, 4.2.1.17, 4.2.1.55
   H2O + crotonoyl-CoA(4-) <=> (S)-3-hydroxybutanoyl-CoA(4-)  (intracellular)
   Genes: BMA0076 or BMAA0544

8. 5-methyltetrahydrofolate:NAD+ oxidoreductase, EC 1.5.1.20
   H(+) + NADH(2-) + (6R)-5,10-methylenetetrahydrofolate <=> 5-methyltetrahydrofolate(2-) + NAD(+)  (intracellular)
   Genes: BMA2840

9. isocitrate hydro-lyase (cis-aconitate-forming), EC 4.2.1.3
   H2O + cis-aconitate(3-) <=> isocitrate(3-)  (intracellular)
   Genes: BMAA1755 or BMAA1868

10. Isocitrate:NADP+ oxidoreductase (decarboxylating), EC 1.1.1.42
   CO(2) + 2-oxoglutarate + NADPH <=> NADP(+) + isocitrate(3-)  (intracellular)
   Genes: BMA0486

11. 3-hydroxypropionate:NADP+ oxidoreductase, EC 1.1.1.-, 1.1.1.298
   H(+) + 3-oxopropanoate + NADPH <=> NADP(+) + 3-hydroxypropanoate  (intracellular)
   Genes: BMA2076 or BMAA1342

12. 3-oxopropanoate:NADP+ oxidoreductase (CoA-malonylating), EC 1.2.1.-, 1.2.1.18, 1.2.1.75
   H(+) + malonyl-CoA(5-) + NADPH <=> CoA + 3-oxopropanoate + NADP(+)  (intracellular)
   Genes: BMA2931 or BMAA1379

13. 5,10-methylenetetrahydrofolate:NADP+ oxidoreductase, EC 1.5.1.5
   (6R)-5,10-methylenetetrahydrofolate + NADP(+) <=> (6R)-5,10-methenyltetrahydrofolate + NADPH  (intracellular)
   Genes: BMA1724

14. 5,10-Methenyltetrahydrofolate 5-hydrolase (decyclizing), EC 3.5.4.9, 6.3.4.3
   H2O + (6R)-5,10-methenyltetrahydrofolate <=> H(+) + 10-formyltetrahydrofolate(2-)  (intracellular)
   Genes: BMA1724

15. Formate:tetrahydrofolate ligase (ADP-forming), EC 3.5.4.9, 6.3.4.3
   ATP + formate + (6S)-5,6,7,8-tetrahydrofolate <=> 10-formyltetrahydrofolate(2-) + ADP + phosphate  (intracellular)
   Genes: BMA1922 or BMA2240 or BMA2356

16. formate:NADP+ oxidoreductase, EC 1.2.1.2, 1.2.1.43
   formate + NADP(+) <=> CO(2) + NADPH  (intracellular)
   Genes: BMA0448 or BMA0449 or BMA0450 or BMA0451 or BMAA1681 or BMAA1682

17. phosphate:oxaloacetate carboxy-lyase (adding phosphate;phosphoenolpyruvate-forming), EC 4.1.1.31
   H(+) + oxaloacetate + phosphate <=> CO(2) + H2O + phosphoenolpyruvate  (intracellular)
   Genes: BMA0729 or BMA3042

18. pyruvate:ferredoxin 2-oxidoreductase (CoA-acetylating), EC 1.2.7.-, 1.2.7.1
   H(+) + CO(2) + reduced ferredoxin + acetyl-CoA(4-) <=> CoA + oxidized ferredoxin + pyruvate  (intracellular)
   Genes: BMA1050 or BMA1719 or BMA1720 or BMA1721 or BMAA1737 or BMAA2010

19. 2-oxoglutarate:ferredoxin oxidoreductase (decarboxylating), EC 1.2.7.3
   2 H(+) + CO(2) + 2 reduced ferredoxin + succinyl-CoA(5-) <=> CoA + 2 oxidized ferredoxin + 2-oxoglutarate  (intracellular)
   Genes: BMA1050 or BMA1051 or BMA1052 or BMA1719 or BMAA2010

20. ATP:pyruvate,water phosphotransferase, EC 2.7.9.2
   H2O + pyruvate + ATP <=> 2 H(+) + AMP + phosphoenolpyruvate + phosphate  (intracellular)
   Genes: BMA1535 or BMA0298

21. citrate hydro-lyase (cis-aconitate-forming), EC 4.2.1.3, 4.2.1.4
   H2O + cis-aconitate(3-) <=> citrate  (intracellular)
   Genes: BMAA1755 or BMAA1868

22. acetyl-CoA:oxaloacetate C-acetyltransferase [(pro-S)-carboxymethyl-forming, ADP-phosphorylating], EC 2.3.3.8, 4.1.3.6
   CoA + citrate + ATP <=> acetyl-CoA(4-) + oxaloacetate + ADP + phosphate  (intracellular)
   Genes: BMA2258 or BMAA1744 or BMAA1653 or BMAA1752 or BMAA1951

23. Acetate:CoA ligase (AMP-forming), EC 6.2.1.1
   diphosphate(3-) + AMP + acetyl-CoA(4-) <=> CoA + acetate + ATP  (intracellular)
   Genes: BMA0802 or BMAA1794 or BMAA0367

24. ATP:acetate phosphotransferase, EC 2.7.2.1, 2.7.2.15
   acetyl phosphate(2-) + ADP <=> acetate + ATP  (intracellular)
   Genes: BMAA0120

25. Acetyl-CoA:acetyl-CoA C-acetyltransferase, EC 2.3.1.16, 2.3.1.9
   CoA + acetoacetyl-CoA(4-) <=> 2 acetyl-CoA(4-)  (intracellular)
   Genes: BMA0096 or BMA1316 or BMA1321 or BMA1436

26. Acetyl-CoA:carbon-dioxide ligase (ADP-forming), EC 6.4.1.2
   H(+) + malonyl-CoA(5-) + ADP + phosphate <=> acetyl-CoA(4-) + ATP + bicarbonate  (intracellular)
   Genes: BMA1654 or BMA2501 or BMA2502 or BMAA1718 or BMAA1882

27. acetyl-CoA:phosphate acetyltransferase, EC 2.3.1.8
   CoA + acetyl phosphate(2-) <=> acetyl-CoA(4-) + phosphate  (intracellular)
   Genes: BMAA0121

28. 3-Hydroxypropionyl-CoA hydro-lyase, EC 4.2.1.116, 4.2.1.17
   H2O + acryloyl-CoA(4-) <=> 3-hydroxypropanoyl-CoA(4-)  (intracellular)
   Genes: BMA0076 or BMAA0544